Pathway: 2-Oxocarboxylic acid metabolism - Caminibacter mediatlanticus
KEGG pathway cmed01210
Organism: Caminibacter mediatlanticus (Prokaryotes > Bacteria > Campylobacterota > Caminibacter)
Genes are placed on KEGG's reference pathway by orthology. The organism may not use every step.
Class: Pathway map

Valine/isoleucine biosynthesis, pyruvate => valine / 2-oxobutanoate => isoleucine (module M00019, complete in this genome)
1) Pyruvate => (S)-2-Acetolactate. (S)-2-Acetolactate + CO2 <=> 2 Pyruvate (R00226, EC 2.2.1.6). Catalysed by acetolactate synthase I/II/III large subunit: FE773_06870; acetolactate synthase I/III small subunit: ilvN (FE773_06865).
2) (S)-2-Acetolactate <=> 3-Hydroxy-3-methyl-2-oxobutanoic acid (R05071, EC 1.1.1.86). Catalysed by ketol-acid reductoisomerase: ilvC (FE773_07380).
3) 3-Hydroxy-3-methyl-2-oxobutanoic acid => (R)-2,3-Dihydroxy-3-methylbutanoate. (R)-2,3-Dihydroxy-3-methylbutanoate + NADP+ <=> 3-Hydroxy-3-methyl-2-oxobutanoic acid + NADPH + H+ (R04440, EC 1.1.1.86). Catalysed by ketol-acid reductoisomerase: ilvC.
* Alternative to steps 2-3: (S)-2-Acetolactate => (R)-2,3-Dihydroxy-3-methylbutanoate. (R)-2,3-Dihydroxy-3-methylbutanoate + NADP+ <=> (S)-2-Acetolactate + NADPH + H+ (R04439, EC 1.1.1.86). Catalysed by ketol-acid reductoisomerase: ilvC.
4) (R)-2,3-Dihydroxy-3-methylbutanoate => 3-Methyl-2-oxobutanoic acid. (R)-2,3-Dihydroxy-3-methylbutanoate <=> 3-Methyl-2-oxobutanoic acid + H2O (R04441, EC 4.2.1.9). Catalysed by dihydroxy-acid dehydratase: ilvD (FE773_00640).
5) 3-Methyl-2-oxobutanoic acid <=> L-Valine. L-Valine + 2-Oxoglutarate <=> 3-Methyl-2-oxobutanoic acid + L-Glutamate (R01214, EC 2.6.1.42). Catalysed by branched-chain amino acid aminotransferase: FE773_02235.
6) New starting compound: 2-Oxobutanoate => (S)-2-Aceto-2-hydroxybutanoate. Pyruvate + 2-Oxobutanoate <=> (S)-2-Aceto-2-hydroxybutanoate + CO2 (R08648, EC 2.2.1.6). Catalysed by acetolactate synthase I/II/III large subunit: FE773_06870; acetolactate synthase I/III small subunit: ilvN.
7) (S)-2-Aceto-2-hydroxybutanoate <=> (R)-3-Hydroxy-3-methyl-2-oxopentanoate (R05069, EC 1.1.1.86). Catalysed by ketol-acid reductoisomerase: ilvC.
8) (R)-3-Hydroxy-3-methyl-2-oxopentanoate => (R)-2,3-Dihydroxy-3-methylpentanoate. (R)-2,3-Dihydroxy-3-methylpentanoate + NADP+ <=> (R)-3-Hydroxy-3-methyl-2-oxopentanoate + NADPH + H+ (R05068, EC 1.1.1.86). Catalysed by ketol-acid reductoisomerase: ilvC.
9) (R)-2,3-Dihydroxy-3-methylpentanoate => (S)-3-Methyl-2-oxopentanoic acid. (R)-2,3-Dihydroxy-3-methylpentanoate <=> (S)-3-Methyl-2-oxopentanoic acid + H2O (R05070, EC 4.2.1.9). Catalysed by dihydroxy-acid dehydratase: ilvD.
10) (S)-3-Methyl-2-oxopentanoic acid <=> L-Isoleucine. L-Isoleucine + 2-Oxoglutarate <=> (S)-3-Methyl-2-oxopentanoic acid + L-Glutamate (R02199, EC 2.6.1.42). Catalysed by branched-chain amino acid aminotransferase: FE773_02235.

Ornithine biosynthesis, glutamate => ornithine (module M00028, complete in this genome)
1) L-Glutamate => N-Acetyl-L-glutamate. Acetyl-CoA + L-Glutamate <=> CoA + N-Acetyl-L-glutamate (R00259, EC 2.3.1.1). Catalysed by amino-acid N-acetyltransferase: FE773_06080; glutamate N-acetyltransferase / amino-acid N-acetyltransferase: argJ (FE773_02165).
2) N-Acetyl-L-glutamate => N-Acetyl-L-glutamate 5-phosphate. ATP + N-Acetyl-L-glutamate <=> ADP + N-Acetyl-L-glutamate 5-phosphate (R02649, EC 2.7.2.8). Catalysed by acetylglutamate kinase: argB (FE773_05340).
3) N-Acetyl-L-glutamate 5-phosphate => N-Acetyl-L-glutamate 5-semialdehyde. N-Acetyl-L-glutamate 5-semialdehyde + Orthophosphate + NADP+ <=> N-Acetyl-L-glutamate 5-phosphate + NADPH + H+ (R03443, EC 1.2.1.38). Catalysed by N-acetyl-gamma-glutamyl-phosphate reductase: FE773_04420.
4) N-Acetyl-L-glutamate 5-semialdehyde => N-Acetylornithine. N-Acetylornithine + 2-Oxoglutarate <=> N-Acetyl-L-glutamate 5-semialdehyde + L-Glutamate (R02283, EC 2.6.1.11). Catalysed by acetylornithine/N-succinyldiaminopimelate aminotransferase: FE773_07275.
5) N-Acetylornithine => L-Ornithine. N-Acetylornithine + L-Glutamate <=> L-Ornithine + N-Acetyl-L-glutamate (R02282, EC 2.3.1.35). Catalysed by glutamate N-acetyltransferase / amino-acid N-acetyltransferase: argJ.

Leucine biosynthesis, 2-oxoisovalerate => 2-oxoisocaproate (module M00432, complete in this genome)
1) 3-Methyl-2-oxobutanoic acid + Acetyl-CoA => alpha-Isopropylmalate. alpha-Isopropylmalate + CoA <=> Acetyl-CoA + 3-Methyl-2-oxobutanoic acid + H2O (R01213, EC 2.3.3.13). Catalysed by 2-isopropylmalate synthase: FE773_00355.
2) alpha-Isopropylmalate => (2R,3S)-3-Isopropylmalate. alpha-Isopropylmalate <=> 2-Isopropylmaleate + H2O (R03968, EC 4.2.1.33). Catalysed by 3-isopropylmalate/(R)-2-methylmalate dehydratase large subunit: leuC (FE773_00685); 3-isopropylmalate/(R)-2-methylmalate dehydratase small subunit: leuD (FE773_03595). Then: (2R,3S)-3-Isopropylmalate <=> 2-Isopropylmaleate + H2O (R04001, EC 4.2.1.33). Catalysed by 3-isopropylmalate/(R)-2-methylmalate dehydratase large subunit: leuC; 3-isopropylmalate/(R)-2-methylmalate dehydratase small subunit: leuD.
3) (2R,3S)-3-Isopropylmalate => 4-Methyl-2-oxopentanoate. (2R,3S)-3-Isopropylmalate + NAD+ <=> (2S)-2-Isopropyl-3-oxosuccinate + NADH + H+ (R04426, EC 1.1.1.85). Catalysed by 3-isopropylmalate dehydrogenase: leuB (FE773_03590). Then: 4-Methyl-2-oxopentanoate + CO2 <=> (2S)-2-Isopropyl-3-oxosuccinate (R01652). Non-enzymatic.

Citrate cycle, first carbon oxidation, oxaloacetate => 2-oxoglutarate (module M00010, partly present)
1) Oxaloacetate + Acetyl-CoA => Citrate. Reaction R00351. No gene is listed for this step.
2) Citrate => Isocitrate. Citrate <=> cis-Aconitate + H2O (R01325, EC 4.2.1.3). Catalysed by aconitate hydratase 2 / 2-methylisocitrate dehydratase: acnB (FE773_02120). Then: Isocitrate <=> cis-Aconitate + H2O (R01900, EC 4.2.1.3). Catalysed by aconitate hydratase 2 / 2-methylisocitrate dehydratase: acnB. Alternatively: Citrate <=> Isocitrate (R01324, EC 4.2.1.3). Catalysed by aconitate hydratase 2 / 2-methylisocitrate dehydratase: acnB.
3) Isocitrate => 2-Oxoglutarate. Isocitrate + NADP+ <=> Oxalosuccinate + NADPH + H+ (R01899, EC 1.1.1.42). Catalysed by isocitrate dehydrogenase: FE773_05155. Then: Oxalosuccinate <=> 2-Oxoglutarate + CO2 (R00268, EC 1.1.1.42). Catalysed by isocitrate dehydrogenase: FE773_05155. Alternatively: Isocitrate + NADP+ <=> 2-Oxoglutarate + CO2 + NADPH + H+ (R00267, EC 1.1.1.42). Catalysed by isocitrate dehydrogenase: FE773_05155.

Isoleucine biosynthesis, pyruvate => 2-oxobutanoate (module M00535, partly present)
1) Pyruvate => (R)-2-Methylmalate. Reaction R07399. No gene is listed for this step.
2) (R)-2-Methylmalate => 2-Methylmaleate. (R)-2-Methylmalate <=> 2-Methylmaleate + H2O (R03896, EC 4.2.1.35). Catalysed by 3-isopropylmalate/(R)-2-methylmalate dehydratase large subunit: leuC; 3-isopropylmalate/(R)-2-methylmalate dehydratase small subunit: leuD.
3) 2-Methylmaleate => D-erythro-3-Methylmalate. 2-Methylmaleate + H2O <=> D-erythro-3-Methylmalate (R03898, EC 4.2.1.35). Catalysed by 3-isopropylmalate/(R)-2-methylmalate dehydratase large subunit: leuC; 3-isopropylmalate/(R)-2-methylmalate dehydratase small subunit: leuD.
4) D-erythro-3-Methylmalate => 2-Oxobutanoate. 2-Oxobutanoate + CO2 + NADH + H+ <=> D-erythro-3-Methylmalate + NAD+ (R00994, EC 1.1.1.85). Catalysed by 3-isopropylmalate dehydrogenase: leuB.

Further reactions
* L-Aspartate => 4-Phospho-L-aspartate. ATP + L-Aspartate <=> ADP + 4-Phospho-L-aspartate (R00480, EC 2.7.2.4). Catalysed by aspartate kinase: FE773_05265.
* 4-Phospho-L-aspartate => L-Aspartate 4-semialdehyde. L-Aspartate 4-semialdehyde + Orthophosphate + NADP+ <=> 4-Phospho-L-aspartate + NADPH + H+ (R02291, EC 1.2.1.11). Catalysed by aspartate-semialdehyde dehydrogenase: FE773_06385.
* Links 2-Oxoglutarate + L-Phenylalanine and L-Glutamate + Phenylpyruvate. L-Phenylalanine + 2-Oxoglutarate <=> Phenylpyruvate + L-Glutamate (R00694, EC 2.6.1.1). Catalysed by aspartate aminotransferase: FE773_06805.
* Links 2-Oxoglutarate + L-Tyrosine and L-Glutamate + 3-(4-Hydroxyphenyl)pyruvate. L-Tyrosine + 2-Oxoglutarate <=> 3-(4-Hydroxyphenyl)pyruvate + L-Glutamate (R00734, EC 2.6.1.1). Catalysed by aspartate aminotransferase: FE773_06805.
* 2-Oxoglutarate => Succinyl-CoA. 2 Reduced ferredoxin + Succinyl-CoA + CO2 + 2 H+ <=> 2 Oxidized ferredoxin + 2-Oxoglutarate + CoA (R01197, EC 1.2.7.11, 1.2.7.3). Catalysed by 2-oxoglutarate/2-oxoacid ferredoxin oxidoreductase subunit alpha: FE773_05190; 2-oxoglutarate/2-oxoacid ferredoxin oxidoreductase subunit beta: FE773_05195; 2-oxoglutarate ferredoxin oxidoreductase subunit delta: FE773_05185; 2-oxoglutarate ferredoxin oxidoreductase subunit gamma: oorC (FE773_05200).
* Pyruvate => Acetyl-CoA. 2 Reduced ferredoxin + Acetyl-CoA + CO2 + 2 H+ <=> 2 Oxidized ferredoxin + Pyruvate + CoA (R01196, EC 1.2.7.1, 1.2.7.11). Catalysed by pyruvate ferredoxin oxidoreductase alpha subunit: FE773_03130; pyruvate ferredoxin oxidoreductase beta subunit: FE773_03135; pyruvate ferredoxin oxidoreductase delta subunit: FE773_03125; pyruvate ferredoxin oxidoreductase gamma subunit: FE773_03120; 2-oxoglutarate/2-oxoacid ferredoxin oxidoreductase subunit alpha: FE773_05190; 2-oxoglutarate/2-oxoacid ferredoxin oxidoreductase subunit beta: FE773_05195.
* 2-Oxobutanoate => Propanoyl-CoA. 2 Oxidized ferredoxin + 2-Oxobutanoate + CoA <=> 2 Reduced ferredoxin + Propanoyl-CoA + CO2 + 2 H+ (R01199, EC 1.2.7.1). Catalysed by pyruvate ferredoxin oxidoreductase alpha subunit: FE773_03130; pyruvate ferredoxin oxidoreductase beta subunit: FE773_03135; pyruvate ferredoxin oxidoreductase delta subunit: FE773_03125; pyruvate ferredoxin oxidoreductase gamma subunit: FE773_03120.
* 2-Oxobutanoate <=> (S)-2-Aminobutanoate. (S)-2-Aminobutanoate + 2-Oxoglutarate <=> 2-Oxobutanoate + L-Glutamate (R10991, EC 2.6.1.42). Catalysed by branched-chain amino acid aminotransferase: FE773_02235.
* Oxaloacetate <=> L-Aspartate. L-Aspartate + 2-Oxoglutarate <=> Oxaloacetate + L-Glutamate (R00355, EC 2.6.1.1). Catalysed by aspartate aminotransferase: FE773_06805.
* alpha-Isopropylmalate => (2R,3S)-3-Isopropylmalate. (2R,3S)-3-Isopropylmalate <=> alpha-Isopropylmalate (R10170, EC 4.2.1.33). Catalysed by 3-isopropylmalate/(R)-2-methylmalate dehydratase large subunit: leuC; 3-isopropylmalate/(R)-2-methylmalate dehydratase small subunit: leuD.
* (2R,3S)-3-Isopropylmalate => 4-Methyl-2-oxopentanoate. (2R,3S)-3-Isopropylmalate + NAD+ <=> 4-Methyl-2-oxopentanoate + CO2 + NADH + H+ (R10052, EC 1.1.1.85). Catalysed by 3-isopropylmalate dehydrogenase: leuB.
* 4-Methyl-2-oxopentanoate <=> L-Leucine. L-Leucine + 2-Oxoglutarate <=> 4-Methyl-2-oxopentanoate + L-Glutamate (R01090, EC 2.6.1.42). Catalysed by branched-chain amino acid aminotransferase: FE773_02235.
* 2-(2'-Methylthio)ethylmalic acid <=> 3-(2'-Methylthio)ethylmalic acid (R08620, EC 4.2.1.170). Catalysed by 3-isopropylmalate/(R)-2-methylmalate dehydratase large subunit: leuC.
* Links 2-Oxo-5-methylthiopentanoic acid and Homomethionine. 2-Oxo-5-methylthiopentanoic acid + L-Amino acid <=> Homomethionine + 2-Oxo acid (R08622, EC 2.6.1.-). Catalysed by branched-chain amino acid aminotransferase: FE773_02235.
* 2-(3'-Methylthio)propylmalic acid <=> 3-(3'-Methylthio)propylmalic acid (R08624, EC 4.2.1.170). Catalysed by 3-isopropylmalate/(R)-2-methylmalate dehydratase large subunit: leuC.
* Links 2-Oxo-6-methylthiohexanoic acid and Dihomomethionine. 2-Oxo-6-methylthiohexanoic acid + L-Amino acid <=> Dihomomethionine + 2-Oxo acid (R08626, EC 2.6.1.-). Catalysed by branched-chain amino acid aminotransferase: FE773_02235.
* 2-(4'-Methylthio)butylmalic acid <=> 3-(4'-Methylthio)butylmalic acid (R08628, EC 4.2.1.170). Catalysed by 3-isopropylmalate/(R)-2-methylmalate dehydratase large subunit: leuC.
* 2-(5'-Methylthio)pentylmalic acid <=> 3-(5'-Methylthio)pentylmalic acid (R08634, EC 4.2.1.170). Catalysed by 3-isopropylmalate/(R)-2-methylmalate dehydratase large subunit: leuC.
* 2-(6'-Methylthio)hexylmalic acid <=> 3-(6'-Methylthio)hexylmalic acid (R08641, EC 4.2.1.170). Catalysed by 3-isopropylmalate/(R)-2-methylmalate dehydratase large subunit: leuC.
* 2-(7'-Methylthio)heptylmalic acid <=> 3-(7'-Methylthio)heptylmalic acid (R08645, EC 4.2.1.170). Catalysed by 3-isopropylmalate/(R)-2-methylmalate dehydratase large subunit: leuC.

Modules complete in this genome
* Valine/isoleucine biosynthesis, pyruvate => valine / 2-oxobutanoate => isoleucine (M00019)
* Ornithine biosynthesis, glutamate => ornithine (M00028)
* Citrate cycle, second carbon oxidation, 2-oxoglutarate => oxaloacetate (M00011)
* Leucine biosynthesis, 2-oxoisovalerate => 2-oxoisocaproate (M00432)
* Pyruvate oxidation, pyruvate => acetyl-CoA (M00307)
